# De Novo Triacylglycerol Biosynthesis TG(18:3(6Z,9Z,12Z)/20:4(8Z,11Z,14Z,17Z)/22:2(13Z,16Z)) (SMP0075759, PW076775)

Organism: Bos taurus
Category: Metabolite Pathway / Metabolic
Propagated by homology from SMP0024679

## Summary
A triglyceride (TG, triacylglycerol, TAG, or triacylglyceride) is an ester derived from glycerol and three fatty acids. Triglycerides are the main constituents of body fat in humans and other animals, as well as vegetable fat. They are also present in the blood to enable the bidirectional transference of adipose fat and blood glucose from the liver, and are a major component of human skin oils (Wikipedia). De novo biosynthesis of triglycerides is also known as the phosphatidic acid pathway, and it is mainly associated with the liver and adipose tissue. All membrane-localized enzymes are coloured dark green in the image. First, dihydroxyacetone phosphate (or glycerone phosphate) from glycolysis is used by the cytosolic enzyme glycerol-3-phosphate dehydrogenase [NAD(+)] to synthesize sn-glycerol 3-phosphate. Second, the mitochondrial outer membrane enzyme glycerol-3-phosphate acyltransferase esterifies an acyl-group to the sn-1 position of sn-glycerol 3-phosphate to form 1-acyl-sn-glycerol 3-phosphate (lysophosphatidic acid or LPA). The next three steps are localized to the endoplasmic reticulum membrane. The enzyme 1-acyl-sn-glycerol-3-phosphate acyltransferase converts LPA into phosphatidic acid (1,2-diacyl-sn-glycerol 3-phosphate) by esterifying an acyl-group to the sn-2 position of the glycerol backbone. Next, magnesium-dependent phosphatidate phosphatase catalyzes the conversion of phosphatidic acid into diacylglycerol. Last, the enzyme diacylglycerol O-acyltransferase synthesizes triacylglycerol from diacylglycerol and a fatty acyl-CoA.

## Reactions and transport
1. NADH + Dihydroxyacetone phosphate + Hydrogen Ion => NAD + Glycerol 3-phosphate; catalyst: Glycerol-3-phosphate dehydrogenase [NAD(+)], cytoplasmic (GPD1)
2. gamma-Linolenoyl-CoA + Glycerol 3-phosphate => Coenzyme A + LPA(18:3(6Z,9Z,12Z)/0:0); catalyst: Dihydroxyacetone phosphate acyltransferase (GNPAT)
3. Transport: LPA(18:3(6Z,9Z,12Z)/0:0) [Mitochondrial Outer Membrane] => LPA(18:3(6Z,9Z,12Z)/0:0) [Endoplasmic Reticulum Membrane]
4. LPA(18:3(6Z,9Z,12Z)/0:0) + Eicosatetraenoyl-CoA => Coenzyme A + PA(18:3(6Z,9Z,12Z)/20:4(8Z,11Z,14Z,17Z)); catalyst: 1-acyl-sn-glycerol-3-phosphate acyltransferase alpha (AGPAT1)
5. Water + PA(18:3(6Z,9Z,12Z)/20:4(8Z,11Z,14Z,17Z)) => Phosphate + DG(18:3(6Z,9Z,12Z)/20:4(8Z,11Z,14Z,17Z)/0:0); catalyst: Lipin 1 (LPIN1)
6. Docosadienoyl-CoA + DG(18:3(6Z,9Z,12Z)/20:4(8Z,11Z,14Z,17Z)/0:0) => Coenzyme A + TG(18:3(6Z,9Z,12Z)/20:4(8Z,11Z,14Z,17Z)/22:2(13Z,16Z)); catalyst: Diacylglycerol O-acyltransferase 1 (DGAT1)

## Linked pathways
Glycolysis via Dihydroxyacetone phosphate

## Proteins
Glycerol-3-phosphate dehydrogenase [NAD(+)], cytoplasmic (GPD1, Q5EA88); Dihydroxyacetone phosphate acyltransferase (GNPAT, A4IF87); Lipin 1 (LPIN1, E1BPE8); Diacylglycerol O-acyltransferase 1 (DGAT1, Q8MK44); 1-acyl-sn-glycerol-3-phosphate acyltransferase alpha (AGPAT1, Q95JH2)

## Metabolites
Coenzyme A; DG(18:3(6Z,9Z,12Z)/20:4(8Z,11Z,14Z,17Z)/0:0); Dihydroxyacetone phosphate; Docosadienoyl-CoA; Eicosatetraenoyl-CoA; Glycerol 3-phosphate; Hydrogen Ion; LPA(18:3(6Z,9Z,12Z)/0:0); NAD; NADH; PA(18:3(6Z,9Z,12Z)/20:4(8Z,11Z,14Z,17Z)); Phosphate; TG(18:3(6Z,9Z,12Z)/20:4(8Z,11Z,14Z,17Z)/22:2(13Z,16Z)); Water; gamma-Linolenoyl-CoA

## References
PMID 8944226, PMID 16305752, PMID 11860120, PMID 19393038, PMID 11827942, PMID 12077321